EMBL GEMs Paludibacter jiangxiensis NM7: Energy Metabolism
Organism: Paludibacter jiangxiensis NM7
4 reactions and 3 genes.
The model file names no subsystems; reactions are grouped by the subsystem or pathway that their identifiers have in BiGG, VMH, KEGG or MetaCyc, so a group may be only a fragment of its pathway.

- 2 Fe3+ [extracellular space] + Ubiquinol [cytosol] → 2 Fe2+ [extracellular space] + 2 H+ [extracellular space] + Ubiquinone [cytosol]. Quinon:iron(III) oxidoreductase, no gene assigned.
- 3 H+ [cytosol] + NADH [cytosol] + Ubiquinone [cytosol] → NAD+ [cytosol] + 2 H+ [extracellular space] + Ubiquinol [cytosol]. NADH dehydrogenase, encoded by WP_068705997.1 or WP_068705999.1.
- 3 H+ + NADH + Ferredoxin (reduced form 4:2) → 2 H2 + NAD+ + Ferredoxin (oxidized form 4:2) in the cytosol. Ferredoxin NADH linked hydrogenase, encoded by WP_068705995.1 and WP_068705997.1 and WP_068705999.1.
- 2 H2 + NADP+ + Ferredoxin (oxidized form 4:2) ⇌ 3 H+ + NADPH + Ferredoxin (reduced form 4:2) in the cytosol. Ferredoxin NADPH linked hydrogenase, encoded by WP_068705995.1 and WP_068705997.1 and WP_068705999.1.

Genes: WP_068705995.1, WP_068705997.1, WP_068705999.1